One subsystem of AGORA2 Enterococcus faecalis B4674, a genome-scale metabolic model of Enterococcus faecalis B4674, version 2.01: 4 reactions and 1 gene.

1. L-Glutamate 5-Semialdehyde Dehydratase (Spontaneous)
   L-Glutamate 5-semialdehyde => 1-Pyrroline-5-carboxylate + Water + proton  (cytosol)

2. ornithine carbamoyltransferase, EC 2.1.3.3
   Carbamoyl phosphate + Ornithine <=> L-citrulline + proton + hydrogenphosphate  (cytosol)
   Genes: 1157410.3.2995_21.peg

3. Ornithine Decarboxylase, EC 4.1.1.17
   proton + Ornithine => Carbon dioxide + Putrescine  (cytosol)

4. Spermidine Synthase, EC 2.5.1.16
   S-Adenosylmethioninamine + Putrescine => 5-Methylthioadenosine + proton + Spermidine  (cytosol)

Subsystem: Urea cycle